AGORA2 Salmonella enterica subsp enterica serovar Hartford str 06 0676: Nucleotide sugar metabolism
Organism: Salmonella enterica subsp enterica serovar Hartford str 06 0676
6 reactions and 11 genes.

1. GTP:alpha-D-glucose-1-phosphate guanylyltransferase
   D-Glucose 1-phosphate + GTP + H+ → GDP-glucose + Diphosphate  (cytosol)
   Genes: B387_RS0108985 or WP_000011576.1

2. CDP-3,6-dideoxy-D-glucose 2-epimerase
   CDP-3,6-dideoxy-D-glucose ⇌ CDP-3,6-dideoxy-D-mannose  (cytosol)
   Genes: WP_000866676.1 or B387_RS0120055

3. ADP:glucose-1-phosphate adenylyltransferase
   ADP + D-Glucose 1-phosphate + H+ ⇌ ADP alpha-D-glucoside(2-) + phosphate  (cytosol)
   Genes: WP_001092271.1

4. Glucose-1-Phosphate Thymidylyltransferase, EC 2.7.7.24
   dTTP + D-Glucose 1-phosphate + H+ → dTDP-glucose(2-) + Diphosphate  (cytosol)
   Genes: B387_RS0120040 or WP_000676077.1

5. DTDPglucose 4, 6-Dehydratase, EC 4.2.1.46
   dTDP-glucose(2-) → dTDP-4-dehydro-6-deoxy-alpha-D-glucose(2-) + H2O  (cytosol)
   Genes: WP_000822154.1 or B387_RS0120045

6. ATP:D-ribose-5-phosphate 1-phosphotransferase
   ATP + alpha-D-Ribose 5-phosphate ⇌ ADP + H+ + D-Ribose 1,5-bisphosphate  (cytosol)
   Genes: B387_RS0118215 or WP_000068097.1

Genes: B387_RS0108985, WP_000011576.1, WP_000866676.1, B387_RS0120055, WP_001092271.1, B387_RS0120040, WP_000676077.1, B387_RS0118215, WP_000068097.1, WP_000822154.1, B387_RS0120045